A KEGG organism pathway
Organism: Treponema pallidum subsp. pertenue SamoaD (Prokaryotes > Bacteria > Spirochaetota > Treponema)
The steps and any description are KEGG's general ones. This genome's genes are matched to them by orthology.

Genes
* amiC (TPESAMD_0247): N-acetylmuramoyl-L-alanine amidase [K01448; EC 3.5.1.28]
* TPESAMD_0947: peptidylprolyl isomerase [K03767; EC 5.2.1.8]

The pathway described above: Cationic antimicrobial peptide (CAMP) resistance - Treponema pallidum subsp. pertenue SamoaD
KEGG pathway tpm01503
Class: Human Diseases > Drug resistance: antimicrobial
